# ABC transporters - Geobacillus sp. WCH70
KEGG pathway gwc02010
Organism: Geobacillus sp. WCH70 (Prokaryotes > Bacteria > Bacilli > Geobacillus)
The steps and any description are KEGG's general ones. This genome's genes are matched to them by orthology.
Class: Environmental Information Processing > Membrane transport

The ATP-binding cassette (ABC) transporters form one of the largest known protein families, and are widespread in bacteria, archaea, and eukaryotes. They couple ATP hydrolysis to active transport of a wide variety of substrates such as ions, sugars, lipids, sterols, peptides, proteins, and drugs. The structure of a prokaryotic ABC transporter usually consists of three components; typically two integral membrane proteins each having six transmembrane segments, two peripheral proteins that bind and hydrolyze ATP, and a periplasmic (or lipoprotein) substrate-binding protein. Many of the genes for the three components form operons as in fact observed in many bacterial and archaeal genomes. On the other hand, in a typical eukaryotic ABC transporter, the membrane spanning protein and the ATP-binding protein are fused, forming a multi-domain protein with the membrane-spanning domain (MSD) and the nucleotide-binding domain (NBD).

Interactions and regulation (reference wiring, genes placed by orthology)
  Key: -> activation, -| inhibition, => induced expression, =| repressed expression, --- binding, -+- dissociation, ..> indirect effect, -/- lost interaction, ... state change.
  Orthophosphate is linked to the complex of GWCH70_2388 [pstB] + GWCH70_2394 [pstA] + GWCH70_2395 [pstC] + GWCH70_2396 [pstS] (relation type not given)
  L-Glutamine is linked to GWCH70_3387 [glnH] (relation type not given)
  Alkanesulfonate is linked to the complex of GWCH70_2623 [ssuB] + GWCH70_2621 [ssuC] + GWCH70_2622 [ssuA] (relation type not given)
  L-Aspartate/L-Glutamate/L-Glutamine is linked to the complex of GWCH70_1476 [peb1A] + GWCH70_1474 [peb1B]/GWCH70_1475 [peb1B] + GWCH70_1477 [peb1C] (relation type not given)
  Spermidine/Putrescine is linked to the complex of GWCH70_0323 [potA] + GWCH70_0324 [potB] + GWCH70_0325 [potC] + GWCH70_0326 [potD] (relation type not given)
  Molybdate is linked to the complex of GWCH70_1739 [modC] + GWCH70_1738 [modB] + GWCH70_1736 [modA] (relation type not given)
  L-Arginine/L-Lysine/L-Histidine is linked to the complex of GWCH70_2291 [artP] + GWCH70_2290 [artQ] + GWCH70_2289 [artR] (relation type not given)
  Maltose/Maltodextrin is linked to GWCH70_0621 [msmX] (relation type not given)
  Betaine/Choline/L-Proline is linked to the complex of GWCH70_0297 [opuA] + GWCH70_0296 [opuBD] + GWCH70_0298 [opuC] (relation type not given)
  Galactose oligosaccharide/Cyclomaltodextrin/Maltodextrin is linked to the complex of GWCH70_0621 [msmX] + GWCH70_0697 [ganQ]/GWCH70_0703 [ganQ] + GWCH70_0702 [ganP]/GWCH70_0696 [ganP] + GWCH70_0701 [cycB] (relation type not given)
  Melibiose/Raffinose/Isomaltotriose is linked to GWCH70_0621 [msmX] (relation type not given)
  Mannitol/D-Sorbitol is linked to GWCH70_0621 [msmX] (relation type not given)
  D-Methionine is linked to the complex of GWCH70_2926 [metN] + GWCH70_2925 [metI] + GWCH70_2924 [metQ] (relation type not given)
  Sucrose/Maltose/alpha,alpha-Trehalose is linked to GWCH70_0621 [msmX] (relation type not given)
  Oligopeptide is linked to the complex of GWCH70_0760 [oppF] + GWCH70_0759 [oppD] + GWCH70_0758 [oppC] + GWCH70_0757 [oppB] + GWCH70_0756 [oppA] (relation type not given)
  Cellobiose is linked to GWCH70_0621 [msmX] (relation type not given)
  alpha-1,5-L-Arabinobiose/alpha-1,5-L-Arabinotriose/alpha-1,5-L-Arabinotetraose is linked to GWCH70_0621 [msmX] (relation type not given)
  Chitobiose is linked to GWCH70_0621 [msmX] (relation type not given)
  D-Glucose/D-Mannose is linked to the complex of GWCH70_0621 [msmX] + GWCH70_3153 [gtsC] + GWCH70_3154 [gtsB] + GWCH70_3155 [gtsA] (relation type not given)
  Adenosine/Inosine/Uridine is linked to the complex of GWCH70_0713 [bmpA]/GWCH70_1176 [bmpA] + GWCH70_1179 [nupC] + GWCH70_1177 [nupA] + GWCH70_1178 [nupB] (relation type not given)
  Zinc cation is linked to the complex of GWCH70_2403 [znuC] + GWCH70_2402 [znuB] + GWCH70_2791 [znuA] (relation type not given)
  Zinc cation/Manganese/Fe2+ is linked to the complex of GWCH70_1399 [troB]/GWCH70_1398 [troB] + GWCH70_1401 [troD] + GWCH70_1400 [troC] + GWCH70_1397 [troA] (relation type not given)
  Cobalt ion is linked to the complex of GWCH70_1547 [cbiQ] + GWCH70_1545 [cbiM] + GWCH70_1548 [cbiO] + GWCH70_1546 [cbiN] (relation type not given)
  Nickel is linked to the complex of GWCH70_1547 [cbiQ] + GWCH70_1545 [cbiM] + GWCH70_1548 [cbiO] (relation type not given)
  Biotin is linked to GWCH70_2875 [bioY]/GWCH70_2947 [bioY] (relation type not given)
  Biotin is linked to the complex of GWCH70_0142 [ecfT]/GWCH70_0609 [ecfT] + GWCH70_0140 [ecfA1] + GWCH70_2875 [bioY]/GWCH70_2947 [bioY] + GWCH70_0141 [ecfA2] (relation type not given)
  sn-Glycerol 3-phosphate is linked to the complex of GWCH70_1389 [ugpC] + GWCH70_1391 [ugpE] + GWCH70_1390 [ugpA] + GWCH70_1392 [ugpB] (relation type not given)

Genes
  GWCH70_2622: aliphatic sulfonates family ABC transporter, periplsmic ligand-binding protein [K15553]
  GWCH70_2621: binding-protein-dependent transport systems inner membrane component [K15554]
  GWCH70_2623: ABC transporter related [K15555; EC 7.6.2.14]
  GWCH70_1736: molybdenum ABC transporter, periplasmic molybdate-binding protein [K02020]
  GWCH70_1738: molybdate ABC transporter, inner membrane subunit [K02018]
  GWCH70_1739: ABC transporter related [K02017; EC 7.3.2.5]
  GWCH70_0326: extracellular solute-binding protein family 1 [K11069]
  GWCH70_0325: Ornithine carbamoyltransferase [K11070]
  GWCH70_0324: spermidine/putrescine transport system permease protein [K11071]
  GWCH70_0323: spermidine/putrescine ABC transporter ATPase subunit [K11072; EC 7.6.2.11]
  GWCH70_0298: Substrate-binding region of ABC-type glycine betaine transport system [K05845]
  GWCH70_0296: binding-protein-dependent transport systems inner membrane component [K05846]
  GWCH70_0297: glycine betaine/L-proline ABC transporter, ATPase subunit [K05847; EC 7.6.2.9]
  GWCH70_0621: ABC transporter related [K10112; EC 7.5.2.-]
  GWCH70_0701: extracellular solute-binding protein family 1 [K15770]
  GWCH70_0702: binding-protein-dependent transport systems inner membrane component [K15771]
  GWCH70_0696: binding-protein-dependent transport systems inner membrane component [K15771]
  GWCH70_0697: binding-protein-dependent transport systems inner membrane component [K15772]
  GWCH70_0703: binding-protein-dependent transport systems inner membrane component [K15772]
  GWCH70_0713: basic membrane lipoprotein [K07335]
  GWCH70_1176: basic membrane lipoprotein [K07335]
  GWCH70_1178: inner-membrane translocator [K23535]
  GWCH70_1179: inner-membrane translocator [K23536]
  GWCH70_1177: ABC transporter related [K23537]
  GWCH70_3155: extracellular solute-binding protein family 1 [K17315]
  GWCH70_3154: binding-protein-dependent transport systems inner membrane component [K17316]
  GWCH70_3153: binding-protein-dependent transport systems inner membrane component [K17317]
  GWCH70_1392: extracellular solute-binding protein family 1 [K05813]
  GWCH70_1390: binding-protein-dependent transport systems inner membrane component [K05814]
  GWCH70_1391: binding-protein-dependent transport systems inner membrane component [K05815]
  GWCH70_1389: ABC transporter related [K05816; EC 7.6.2.10]
  GWCH70_2396: phosphate binding protein [K02040]
  GWCH70_2395: phosphate ABC transporter, inner membrane subunit PstC [K02037]
  GWCH70_2394: phosphate ABC transporter, inner membrane subunit PstA [K02038]
  GWCH70_2388: phosphate ABC transporter, ATPase subunit [K02036; EC 7.3.2.1]
  GWCH70_3387: extracellular solute-binding protein family 3 [K10036]
  GWCH70_1476: extracellular solute-binding protein family 3 [K10039]
  GWCH70_1474: polar amino acid ABC transporter, inner membrane subunit [K10040]
  GWCH70_1475: polar amino acid ABC transporter, inner membrane subunit [K10040]
  GWCH70_1477: ABC transporter related [K10041; EC 7.4.2.1]
  GWCH70_2291: extracellular solute-binding protein family 3 [K23059]
  GWCH70_2290: polar amino acid ABC transporter, inner membrane subunit [K17077]
  GWCH70_2289: ABC transporter related [K23060; EC 7.4.2.1]
  GWCH70_2924: NLPA lipoprotein [K02073]
  GWCH70_2925: binding-protein-dependent transport systems inner membrane component [K02072]
  GWCH70_2926: ABC transporter related [K02071]
  GWCH70_0756: extracellular solute-binding protein family 5 [K15580]
  GWCH70_0757: binding-protein-dependent transport systems inner membrane component [K15581]
  GWCH70_0758: binding-protein-dependent transport systems inner membrane component [K15582]
  GWCH70_0759: oligopeptide/dipeptide ABC transporter, ATPase subunit [K15583]
  GWCH70_0760: ABC transporter related [K10823]
  GWCH70_2791: periplasmic solute binding protein [K09815]
  GWCH70_2402: ABC-3 protein [K09816]
  GWCH70_2403: ABC transporter related [K09817; EC 7.2.2.20]
  GWCH70_1397: periplasmic solute binding protein [K11707]
  GWCH70_1400: ABC-3 protein [K11708]
  GWCH70_1401: ABC-3 protein [K11709]
  GWCH70_1399: ABC transporter related [K11710; EC 7.2.2.5]
  GWCH70_1398: ABC-type Mn2+ transport system, ATPase component [K11710; EC 7.2.2.5]
  GWCH70_1546: cobalt transport protein [K02009]
  GWCH70_1545: cobalamin biosynthesis protein CbiM [K02007]
  GWCH70_1547: cobalt ABC transporter, inner membrane subunit CbiQ [K02008]
  GWCH70_1548: ABC transporter related [K02006]
  GWCH70_2875: BioY protein [K03523]
  GWCH70_2947: BioY protein [K03523]
  GWCH70_0142: cobalt transport protein [K16785]
  GWCH70_0609: cobalt transport protein [K16785]
  GWCH70_0140: ABC transporter related [K16786; EC 7.-.-.-]
  GWCH70_0141: ABC transporter related [K16787; EC 7.-.-.-]
  GWCH70_0242: lantibiotic ABC transporter (permease) [K20491]
  GWCH70_0241: lantibiotic ABC transporter (permease) [K20492]
  GWCH70_0243: ABC transporter related [K20490]
  GWCH70_1215: conserved hypothetical protein [K19341]
  GWCH70_1216: ABC transporter related [K19340]
  GWCH70_3003: protein of unknown function DUF214 [K09811]
  GWCH70_3004: cell division ATP-binding protein FtsE [K09812]
  GWCH70_1822: conserved hypothetical protein [K16919]
  GWCH70_1823: ABC transporter related [K16921]
  GWCH70_1244: ABC transporter related [K18889]
  GWCH70_1245: ABC transporter related [K18890]
  GWCH70_0276: ABC transporter related [K18104; EC 7.6.2.2]
